One subsystem of AGORA 1.03 Prevotella albensis DSM 11370, a genome-scale metabolic model of Prevotella albensis DSM 11370: 3 reactions and 4 genes.

1. Glycoaldehyde:CO2 ligase
   CO2 + glycolaldehyde → H+ + 3-hydroxypyruvate  (cytosol)
   Genes: g.207235.CDS.228

2. Glycerate Kinase, EC 2.7.1.165, 2.7.1.31
   ATP + D-glycerate → D-Glycerate 2-phosphate + ADP + H+  (cytosol)
   Genes: g.207235.CDS.752

3. Phosphoglycolate Phosphatase, EC 3.1.3.18
   2-phosphonatoglycolate(3-) + H2O → glycolate + phosphate  (cytosol)
   Genes: g.207235.CDS.1595 or g.207235.CDS.405

Genes: g.207235.CDS.228, g.207235.CDS.752, g.207235.CDS.1595, g.207235.CDS.405

Subsystem: Glyoxylate and dicarboxylate metabolism